Mannose type O-glycan biosynthesis - Microbacterium sp. 1.5R
KEGG pathway micr00515
Organism: Microbacterium sp. 1.5R (Prokaryotes > Bacteria > Actinomycetota > Microbacterium)
Derived from the reference map by orthology, which does not show that the pathway is active here.
Class: Metabolism > Glycan biosynthesis and metabolism

Reactions:
Dolichyl phosphate D-mannose + [Protein]-L-serine => (Man)1 (Ser/Thr)1. Dolichyl phosphate D-mannose + [Protein]-L-serine <=> Dolichyl phosphate + G13027 (R07620, EC 2.4.1.109). Catalysed by dolichyl-phosphate-mannose-protein mannosyltransferase: BMW26_11805.
